One subsystem of Path2Models BMID000000140587, a genome-scale metabolic model of Staphylococcus haemolyticus (strain JCSC1435): 24 reactions and 21 genes.
The model assigns no subsystems; reactions are grouped by the KEGG pathway of their KEGG reaction, so a group may be only a fragment of its pathway. Arrows are two-way because the pipeline did not curate directions.

1. R03898, EC 4.2.1.35
   H2O + citraconate(2-) <=> D-erythro-3-methylmalate(2-)  (intracellular)
   Genes: SH0973 or SH0974

2. (2R,3S)-3-methylmalate:NAD+ oxidoreductase, EC 1.1.1.85, 1.1.1.n5
   NADH(2-) + CO(2) + 2-oxobutanoate <=> D-erythro-3-methylmalate(2-) + NAD(+)  (intracellular)
   Genes: SH0975

3. 3-Isopropylmalate:NAD+ oxidoreductase, EC 1.1.1.85
   H(+) + NADH(2-) + (2S)-2-isopropyl-3-oxosuccinate(2-) <=> NAD(+) + (2R,3S)-3-isopropylmalate(2-)  (intracellular)
   Genes: SH0975 or MetaCyc_GJX7_991_MONOMER

4. 3-Isopropylmalate hydro-lyase, EC 4.2.1.33
   (2R,3S)-3-isopropylmalate(2-) <=> 2-isopropylmaleate(2-) + H2O  (intracellular)
   Genes: SH0973 or SH0974 or MetaCyc_GJX7_989_MONOMER or MetaCyc_GJX7_990_MONOMER

5. 2-Isopropylmalate hydro-lyase, EC 4.2.1.33
   (2S)-2-isopropylmalate(2-) <=> 2-isopropylmaleate(2-) + H2O  (intracellular)
   Genes: SH0973 or SH0974 or MetaCyc_GJX7_989_MONOMER or MetaCyc_GJX7_990_MONOMER

6. L-leucine:NAD+ oxidoreductase (deaminating), EC 1.4.1.9
   H(+) + NADH(2-) + NH4(+) + 4-methyl-2-oxopentanoate <=> L-leucine zwitterion + H2O + NAD(+)  (intracellular)
   Genes: SH2449

7. L-Leucine:2-oxoglutarate aminotransferase, EC 2.6.1.42, 2.6.1.6, 2.6.1.67
   4-methyl-2-oxopentanoate + L-glutamate <=> L-leucine zwitterion + 2-oxoglutarate  (intracellular)
   Genes: SH2449 or MetaCyc_GJX7_2507_MONOMER

8. L-Valine:2-oxoglutarate aminotransferase, EC 2.6.1.42, 2.6.1.6
   3-methyl-2-oxobutanoate + L-glutamate <=> L-valine zwitterion + 2-oxoglutarate  (intracellular)
   Genes: SH2449 or MetaCyc_GJX7_2507_MONOMER

9. L-Isoleucine:2-oxoglutarate aminotransferase, EC 2.6.1.42, 2.6.1.67
   2-oxoglutarate + L-isoleucine zwitterion <=> (S)-3-methyl-2-oxovalerate + L-glutamate  (intracellular)
   Genes: SH2449 or MetaCyc_GJX7_2507_MONOMER

10. (R)-2,3-Dihydroxy-3-methylpentanoate hydro-lyase, EC 4.2.1.9
   H2O + (S)-3-methyl-2-oxovalerate <=> (2R,3R)-2,3-dihydroxy-3-methylpentanoate  (intracellular)
   Genes: SH0980 or MetaCyc_GJX7_996_MONOMER

11. (R)-2,3-Dihydroxy-3-methylpentanoate:NADP+ oxidoreductase (isomerizing), EC 1.1.1.86
   H(+) + (R)-3-hydroxy-3-methyl-2-oxopentanoate + NADPH <=> (2R,3R)-2,3-dihydroxy-3-methylpentanoate + NADP(+)  (intracellular)
   Genes: SH0977

12. (R)-2,3-Dihydroxy-3-methylbutanoate:NADP+ oxidoreductase (isomerizing), EC 1.1.1.86
   H(+) + 3-hydroxy-3-methyl-2-oxobutanoate + NADPH <=> NADP(+) + 2,3-dihydroxy-3-methylbutanoate  (intracellular)
   Genes: SH0977

13. 2,3-Dihydroxy-3-methylbutanoate hydro-lyase, EC 4.2.1.9
   2,3-dihydroxy-3-methylbutanoate <=> H2O + 3-methyl-2-oxobutanoate  (intracellular)
   Genes: SH0980 or MetaCyc_GJX7_996_MONOMER

14. acetyl-CoA:3-methyl-2-oxobutanoate C-acetyltransferase (thioester-hydrolysing, carboxymethyl-forming), EC 2.3.3.13, 4.1.3.12
   H2O + acetyl-CoA(4-) + 3-methyl-2-oxobutanoate <=> H(+) + CoA + (2S)-2-isopropylmalate(2-)  (intracellular)
   Genes: SH0976 or MetaCyc_GJX7_992_MONOMER

15. L-Valine:pyruvate aminotransferase, EC 2.6.1.66
   3-methyl-2-oxobutanoate + L-alanine zwitterion <=> L-valine zwitterion + pyruvate  (intracellular)
   Genes: SH2449

16. pyruvate:2-oxobutanoate acetaldehydetransferase (decarboxylating), EC 2.2.1.6, 4.1.3.18
   H(+) + 2-oxobutanoate + pyruvate <=> (S)-2-hydroxy-2-ethyl-3-oxobutanoate + CO(2)  (intracellular)
   Genes: SH0461 or SH0978 or SH0979 or MetaCyc_GJX7_463_MONOMER

17. (S)-2-Aceto-2-hydroxybutanoate:NADP+ oxidoreductase (isomerizing), EC 1.1.1.86, 5.4.99.3
   (S)-2-hydroxy-2-ethyl-3-oxobutanoate <=> (R)-3-hydroxy-3-methyl-2-oxopentanoate  (intracellular)
   Genes: SH0977

18. pyruvate:pyruvate acetaldehydetransferase (decarboxylating), EC 2.2.1.6, 4.1.3.18
   H(+) + 2 pyruvate <=> CO(2) + 2-acetyllactate  (intracellular)
   Genes: SH0461 or SH0978 or SH0979 or MetaCyc_GJX7_994_MONOMER or MetaCyc_GJX7_995_MONOMER or MetaCyc_GJX7_463_MONOMER

19. 2-Acetolactate methylmutase, EC 1.1.1.86, 5.4.99.3
   3-hydroxy-3-methyl-2-oxobutanoate <=> 2-acetyllactate  (intracellular)
   Genes: SH0977

20. R01652, EC 1.1.1.85
   H(+) + (2S)-2-isopropyl-3-oxosuccinate(2-) <=> CO(2) + 4-methyl-2-oxopentanoate  (intracellular)
   Genes: SH0975

21. L-Valine:NAD+ oxidoreductase(deaminating), EC 1.4.1.23, 1.4.1.9
   H(+) + NADH(2-) + NH4(+) + 3-methyl-2-oxobutanoate <=> L-valine zwitterion + H2O + NAD(+)  (intracellular)
   Genes: SH2449

22. L-Isoleucine:NAD+ oxidoreductase(deaminating), EC 1.4.1.9
   H2O + L-isoleucine zwitterion + NAD(+) <=> H(+) + NADH(2-) + NH4(+) + (S)-3-methyl-2-oxovalerate  (intracellular)
   Genes: SH2449

23. L-threonine ammonia-lyase (2-oxobutanoate-forming), EC 4.3.1.19
   NH4(+) + 2-oxobutanoate <=> L-threonine zwitterion  (intracellular)
   Genes: SH0972 or MetaCyc_GJX7_988_MONOMER

24. (R)-2-Methylmalate hydro-lyase, EC 4.2.1.35
   H2O + citraconate(2-) <=> D-citramalate(2-)  (intracellular)
   Genes: SH0973 or SH0974

Genes: SH0972, MetaCyc_GJX7_988_MONOMER, SH2449, MetaCyc_GJX7_2507_MONOMER, SH0973, SH0974, SH0975, SH0977, MetaCyc_GJX7_989_MONOMER, MetaCyc_GJX7_990_MONOMER, MetaCyc_GJX7_991_MONOMER, SH0976, MetaCyc_GJX7_992_MONOMER, SH0980, MetaCyc_GJX7_996_MONOMER, SH0461, SH0978, SH0979, MetaCyc_GJX7_463_MONOMER, MetaCyc_GJX7_994_MONOMER, MetaCyc_GJX7_995_MONOMER

Subsystem: Valine, leucine and isoleucine biosynthesis